Pyrimidine metabolism in Marinitoga piezophila KA3
Subsystem of KBase model GCF_000255135.1, a genome-scale metabolic model of Marinitoga piezophila KA3. It holds 54 reactions and 30 genes.
The model file names no subsystems; reactions are grouped by the subsystem or pathway that their identifiers have in BiGG, VMH, KEGG or MetaCyc, so a group may be only a fragment of its pathway.

- ATP + CMP + H+ <=> ADP + CDP in the cytosol. ATP:CMP phosphotransferase (EC 2.7.4.14, 2.7.4.25), encoded by MARPI_RS03285. KEGG R00512.
- ATP + CDP <=> ADP + CTP in the cytosol. ATP:CDP phosphotransferase (EC 2.7.4.6), encoded by MARPI_RS02475. KEGG R00570.
- CTP + trdrd => H2O + dCTP + trdox in the cytosol. 2'-Deoxyuridine 5'-triphosphate:oxydized-thioredoxin 2'-oxidoreductase (EC 1.17.4.2), encoded by MARPI_RS03415. KEGG R02022.
- ATP + dCDP <=> ADP + dCTP in the cytosol. ATP:dCDP phosphotransferase (EC 2.7.4.6), encoded by MARPI_RS02475. KEGG R02326.
- dCTP + Cytidine <=> CMP + H+ + dCDP in the cytosol. dCTP:cytidine 5'-phosphotransferase (EC 2.7.1.48), encoded by MARPI_RS07130. KEGG R02371.
- ATP + H+ + dCMP <=> ADP + dCDP in the cytosol. ATP:dCMP phosphotransferase (EC 2.7.4.14, 2.7.4.25), encoded by MARPI_RS03285. KEGG R01665.
- Uridine + dCTP <=> H+ + UMP + dCDP in the cytosol. dCTP:uridine 5'-phosphotransferase (EC 2.7.1.48), encoded by MARPI_RS07130. KEGG R02327.
- dATP + Uridine <=> H+ + UMP + dADP in the cytosol. dATP:uridine 5'-phosphotransferase (EC 2.7.1.48), encoded by MARPI_RS07130. KEGG R01549.
- H2O + UDP-glucose <=> 2 H+ + Glucose-1-phosphate + UMP in the cytosol. UDP-glucose glucophosphohydrolase (EC 3.6.1.45, 3.6.1.8, 3.6.1.9), encoded by MARPI_RS06415. KEGG R00287.
- Uridine + TTP <=> H+ + UMP + dTDP in the cytosol. dTTP:uridine 5'-phosphotransferase (EC 2.7.1.48), encoded by MARPI_RS07130. KEGG R02097.
- H2O + UMP => Phosphate + Uridine in the cytosol. Uridine 5'-monophosphate phosphohydrolase (EC 3.1.3.5), encoded by MARPI_RS06415. KEGG R00963.
- UTP + Uridine <=> UDP + H+ + UMP in the cytosol. UTP:uridine 5'-phosphotransferase (EC 2.7.1.48), encoded by MARPI_RS07130. KEGG R00967.
- dGTP + Uridine <=> H+ + UMP + dGDP in the cytosol. dGTP:uridine 5'-phosphotransferase (EC 2.7.1.48), encoded by MARPI_RS07130. KEGG R01880.
- GTP + Uridine <=> GDP + H+ + UMP in the cytosol. GTP:uridine 5'-phosphotransferase (EC 2.7.1.48), encoded by MARPI_RS07130 or (MARPI_RS08790 and MARPI_RS02570). KEGG R00968.
- ATP + Uridine <=> ADP + H+ + UMP in the cytosol. ATP:uridine 5'-phosphotransferase (EC 2.7.1.48), encoded by MARPI_RS07130 or (MARPI_RS08790 and MARPI_RS02570). KEGG R00964.
- Uridine + dUTP <=> H+ + UMP + dUDP in the cytosol. dUTP:uridine 5'-phosphotransferase (EC 2.7.1.48), encoded by MARPI_RS07130. KEGG R02332.
- ITP + Uridine <=> H+ + IDP + UMP in the cytosol. ITP:uridine 5'-phosphotransferase (EC 2.7.1.48), encoded by MARPI_RS07130 or (MARPI_RS08790 and MARPI_RS02570). KEGG R00970.
- ITP + Cytidine <=> CMP + H+ + IDP in the cytosol. ITP:cytidine 5'-phosphotransferase (EC 2.7.1.48), encoded by MARPI_RS03285. KEGG R00962.
- dUTP + Cytidine <=> CMP + H+ + dUDP in the cytosol. dUTP:cytidine 5'-phosphotransferase (EC 2.7.1.48), encoded by MARPI_RS07130. KEGG R02372.
- ATP + dUDP <=> ADP + dUTP in the cytosol. ATP:dUDP phosphotransferase (EC 2.7.4.6), encoded by MARPI_RS02475. KEGG R02331.
- H2O + dUTP => PPi + 2 H+ + dUMP in the cytosol. dUTP nucleotidohydrolase (EC 3.6.1.19, 3.6.1.23), encoded by MARPI_RS01505. KEGG R02100.
- ATP + Deoxyuridine <=> ADP + H+ + dUMP in the cytosol. ATP:deoxyuridine 5'-phosphotransferase (EC 2.7.1.21), encoded by MARPI_RS10435. KEGG R02099.
- H2O + dUMP => Phosphate + Deoxyuridine in the cytosol. 2'-Deoxyuridine 5'-monophosphate phosphohydrolase (EC 3.1.3.5), encoded by MARPI_RS06415 or MARPI_RS03450. KEGG R02102.
- Phosphate + Deoxyuridine <=> Uracil + deoxyribose-1-phosphate in the cytosol. deoxyuridine:orthophosphate 2-deoxy-D-ribosyltransferase (EC 2.4.2.1, 2.4.2.23, 2.4.2.3), encoded by (MARPI_RS00875 and MARPI_RS05310) or MARPI_RS02995. KEGG R02484.
- Uracil + ribose-5-phosphate => H2O + Pseudouridine 5'-phosphate in the cytosol. uracil hydro-lyase (adding D-ribose 5-phosphate;pseudouridine-5'-phosphate-forming) (EC 3.2.-.-, 4.2.1.70), encoded by (MARPI_RS00410 and MARPI_RS06490) or (MARPI_RS08550 and MARPI_RS05670 and MARPI_RS00675 and MARPI_RS08050). KEGG R01055.
- Uracil + PRPP => PPi + H+ + UMP in the cytosol. UMP:diphosphate phospho-alpha-D-ribosyltransferase (EC 2.4.2.9), encoded by MARPI_RS07980. KEGG R00966.
- Phosphate + Uridine <=> Uracil + Ribose 1-phosphate in the cytosol. Uridine:phosphate alpha-D-ribosyltransferase (EC 2.4.2.2, 2.4.2.3), encoded by MARPI_RS02995 or MARPI_RS06550. KEGG R01876.
- Phosphate + Cytidine <=> Cytosine + Ribose 1-phosphate in the cytosol. Cytidine:orthophosphate alpha-D-ribosyltransferase (EC 2.4.2.2), encoded by MARPI_RS02995. KEGG R02296.
- 5-10-Methylenetetrahydrofolate + dUMP => dTMP + Dihydrofolate in the cytosol. 5,10-Methylenetetrahydrofolate:dUMP C-methyltransferase (EC 2.1.1.45), no gene assigned. KEGG R02101.
- H2O + dTMP => Phosphate + Thymidine in the cytosol. Thymidylate 5'-phosphohydrolase (EC 3.1.3.35, 3.1.3.5), encoded by MARPI_RS06415. KEGG R01569.
- ATP + Thymidine <=> ADP + H+ + dTMP in the cytosol. ATP:thymidine 5'-phosphotransferase (EC 2.7.1.21), encoded by MARPI_RS10435. KEGG R01567.
- ATP + H+ + dTMP <=> ADP + dTDP in the cytosol. ATP:dTMP phosphotransferase (EC 2.7.4.12, 2.7.4.13, 2.7.4.9), encoded by MARPI_RS06280. KEGG R02094.
- TTP + Cytidine <=> CMP + H+ + dTDP in the cytosol. dTTP:cytidine 5'-phosphotransferase (EC 2.7.1.48), encoded by MARPI_RS07130. KEGG R02096.
- ATP + dTDP <=> ADP + TTP in the cytosol. ATP:dTDP phosphotransferase (EC 2.7.4.6), encoded by MARPI_RS02475. KEGG R02093.
- dGTP + Cytidine <=> CMP + H+ + dGDP in the cytosol. dGTP:cytidine 5'-phosphotransferase (EC 2.7.1.48), encoded by MARPI_RS07130. KEGG R02091.
- dATP + Cytidine <=> CMP + H+ + dADP in the cytosol. dATP:cytidine 5'-phosphotransferase (EC 2.7.1.48), encoded by MARPI_RS07130. KEGG R01548.
- NADPH + H+ + trdox <=> NADP + trdrd in the cytosol. NADPH:oxidized-thioredoxin oxidoreductase (EC 1.6.4.5, 1.8.1.9), encoded by MARPI_RS08275. KEGG R02016.
- UTP + trdrd => H2O + dUTP + trdox in the cytosol. 2'-Deoxyuridine 5'-triphosphate:oxydized-thioredoxin 2'-oxidoreductase (EC 1.17.4.2), encoded by MARPI_RS03415. KEGG R02023.
- ATP + NH3 + UTP <=> ADP + Phosphate + CTP + 2 H+ in the cytosol. UTP:ammonia ligase(ADP-forming) (EC 6.3.4.2), encoded by MARPI_RS03205. KEGG R00571.
- H2O + dCMP => Phosphate + Deoxycytidine in the cytosol. 2'-Deoxycytidine 5'-monophosphate phosphohydrolase (EC 3.1.3.-, 3.1.3.5), encoded by MARPI_RS06415. KEGG R01664.
- H2O + H+ + Deoxycytidine => NH3 + Deoxyuridine in the cytosol. Deoxycytidine aminohydrolase (EC 3.5.4.14, 3.5.4.5), encoded by MARPI_RS05900. KEGG R02485.
- PRPP + Orotate => PPi + H+ + Orotidylic acid in the cytosol. Orotidine-5'-phosphate:diphosphate phospho-alpha-D-ribosyl-transferase (EC 2.4.2.10), encoded by MARPI_RS01810. KEGG R01870.
- H+ + Orotidylic acid => CO2 + UMP in the cytosol. orotidine-5'-phosphate carboxy-lyase (UMP-forming) (EC 4.1.1.23), encoded by MARPI_RS01815. KEGG R00965.
- H2O + S-Dihydroorotate <=> H+ + N-Carbamoyl-L-aspartate in the cytosol. (S)-Dihydroorotate amidohydrolase (EC 3.5.2.3), encoded by MARPI_RS01830. KEGG R01993.
- H2O + CMP => Phosphate + Cytidine in the cytosol. Cytidine-5'-monophosphate phosphohydrolase (EC 3.1.3.5, 3.1.3.91), encoded by MARPI_RS06415. KEGG R00511.
- GTP + Cytidine <=> GDP + CMP + H+ in the cytosol. GTP:cytidine 5'-phosphotransferase (EC 2.7.1.-, 2.7.1.48), encoded by MARPI_RS07130 or (MARPI_RS08790 and MARPI_RS02570). KEGG R00517.
- ATP + Cytidine <=> ADP + CMP + H+ in the cytosol. ATP:cytidine 5'-phosphotransferase (EC 2.7.1.-, 2.7.1.213, 2.7.1.48), encoded by MARPI_RS07130 or (MARPI_RS08790 and MARPI_RS02570). KEGG R00513.
- UTP + Cytidine <=> UDP + CMP + H+ in the cytosol. UTP:cytidine 5'-phosphotransferase (EC 2.7.1.48), encoded by MARPI_RS07130 or (MARPI_RS08790 and MARPI_RS02570). KEGG R00516.
- H2O + H+ + Cytidine => NH3 + Uridine in the cytosol. Cytidine aminohydrolase (EC 3.5.4.5), encoded by MARPI_RS05900. KEGG R01878.
- L-Aspartate + Carbamoylphosphate => Phosphate + H+ + N-Carbamoyl-L-aspartate in the cytosol. Carbamoyl-phosphate:L-aspartate carbamoyltransferase (EC 2.1.3.2), encoded by MARPI_RS01835 or MARPI_RS01835. KEGG R01397.
- H2O + Hydrouracil => H+ + 3-Ureidopropanoate in the cytosol. 5,6-Dihydrouracil amidohydrolase (EC 3.5.2.2), encoded by MARPI_RS08365. KEGG R02269.
- H2O + Dihydrothymine => H+ + 3-Ureidoisobutyrate in the cytosol. 5,6-Dihydrothymine amidohydrolase (EC 3.5.2.2), encoded by MARPI_RS08365. KEGG R03055.
- ATP + UDP <=> ADP + UTP in the cytosol. ATP:UDP phosphotransferase (EC 2.7.4.6), encoded by MARPI_RS02475. KEGG R00156.
- H2O + ATP + L-Glutamine + UTP => ADP + Phosphate + L-Glutamate + CTP + 2 H+ in the cytosol. UTP:L-glutamine amido-ligase (ADP-forming) (EC 6.3.4.2), encoded by MARPI_RS03205. KEGG R00573.

Genes: MARPI_RS03285, MARPI_RS02475, MARPI_RS07130, MARPI_RS06415, MARPI_RS03415, MARPI_RS01815, MARPI_RS01810, MARPI_RS01830, MARPI_RS08790, MARPI_RS02570, MARPI_RS10435, MARPI_RS00410, MARPI_RS06490, MARPI_RS08550, MARPI_RS05670, MARPI_RS00675, MARPI_RS08050, MARPI_RS07980, MARPI_RS03205, MARPI_RS01835, MARPI_RS02995, MARPI_RS06550, MARPI_RS05900, MARPI_RS08365, MARPI_RS03450, MARPI_RS00875, MARPI_RS05310, MARPI_RS01505, MARPI_RS06280, MARPI_RS08275